D-Alanine metabolism in Clostridium botulinum BKT015925
Subsystem of Path2Models BMID000000140584, a genome-scale metabolic model of Clostridium botulinum BKT015925. It holds 2 reactions and 5 genes.
The model assigns no subsystems; reactions are grouped by the KEGG pathway of their KEGG reaction, so a group may be only a fragment of its pathway. Arrows are two-way because the pipeline did not curate directions.

1. D-alanine:D-alanine ligase (ADP-forming) (MNXR614_i), EC 6.3.2.4
   H(+) + D-alanyl-D-alanine + ADP + phosphate ⇌ 2 D-alanine zwitterion + ATP  (intracellular)
   Genes: CbC4_2291 or MetaCyc_GHKW_2356_MONOMER

2. alanine racemase (MNXR626_i), EC 5.1.1.1
   D-alanine zwitterion ⇌ L-alanine zwitterion  (intracellular)
   Genes: CbC4_0415 or MetaCyc_GHKW_92_MONOMER or MetaCyc_GHKW_438_MONOMER

Genes: CbC4_2291, MetaCyc_GHKW_2356_MONOMER, CbC4_0415, MetaCyc_GHKW_92_MONOMER, MetaCyc_GHKW_438_MONOMER